Exopolysaccharide biosynthesis - Bacillus sp. JS
KEGG pathway bjs00543
Organism: Bacillus sp. JS (Prokaryotes > Bacteria > Bacilli > Bacillus)
Genes are placed on KEGG's reference pathway by orthology. The organism may not use every step.
Class: Metabolism > Glycan biosynthesis and metabolism

[Genes]
- MY9_3602: UDP-N-acetylglucosamine:undecaprenyl-P N-acetylglucosaminyl-1-P transferase [K02851; EC 2.7.8.33, 2.7.8.35]
- MY9_0094: CysE [K00640; EC 2.3.1.30]
